# Cardiolipin Biosynthesis CL(15:0/i-15:0/a-21:0/22:0) (SMP0223001)

Organism: Homo sapiens
Category: Metabolite Pathway / Metabolic

## Summary
Cardiolipin (CL) is an important component of the inner mitochondrial membrane where it constitutes about 20% of the total lipid composition. It is essential for the optimal function of numerous enzymes that are involved in mitochondrial energy metabolism (Wikipedia). Cardiolipin biosynthesis occurs mainly in the mitochondria, but there also exists an alternative synthesis route for CDP-diacylglycerol that takes place in the endoplasmic reticulum. This second route may supplement this pathway. All membrane-localized enzymes are coloured dark green in the image. First, dihydroxyacetone phosphate (or glycerone phosphate) from glycolysis is used by the cytosolic enzyme glycerol-3-phosphate dehydrogenase [NAD(+)] to synthesize sn-glycerol 3-phosphate. Second, the mitochondrial outer membrane enzyme glycerol-3-phosphate acyltransferase esterifies an acyl-group to the sn-1 position of sn-glycerol 3-phosphate to form 1-acyl-sn-glycerol 3-phosphate (lysophosphatidic acid or LPA). Third, the enzyme 1-acyl-sn-glycerol-3-phosphate acyltransferase converts LPA into phosphatidic acid (PA or 1,2-diacyl-sn-glycerol 3-phosphate) by esterifying an acyl-group to the sn-2 position of the glycerol backbone. PA is then transferred to the inner mitochondrial membrane to continue cardiolipin synthesis. Fourth, magnesium-dependent phosphatidate cytidylyltransferase catalyzes the conversion of PA into CDP-diacylglycerol. Fifth, CDP-diacylglycerol--glycerol-3-phosphate 3-phosphatidyltransferase synthesizes phosphatidylglycerophosphate (PGP). Sixth, phosphatidylglycerophosphatase and protein-tyrosine phosphatase dephosphorylates PGP to form phosphatidylglycerol (PG). Last, cardiolipin synthase catalyzes the synthesis of cardiolipin by transferring a phosphatidyl group from a second CDP-diacylglycerol to PG. It requires a divalent metal cation cofactor.

## Proteins
Glycerol-3-phosphate dehydrogenase [NAD(+)], cytoplasmic (GPD1, P21695); 1-Acyl-sn-glycerol-3-phosphate acyltransferase epsilon (AGPAT5, Q9NUQ2); Phosphatidate cytidylyltransferase 2 (CDS2, O95674); CDP-diacylglycerol--glycerol-3-phosphate 3-phosphatidyltransferase, mitochondrial (PGS1, Q32NB8); Phosphatidylglycerophosphatase and protein-tyrosine phosphatase 1 (PTPMT1, Q8WUK0); Cardiolipin synthase (CRLS1, Q9UJA2); Glycerol-3-phosphate acyltransferase

## Genes in the diagram
GPAM

## Metabolites
CDP-DG(15:0/15:0); Coenzyme A; Cytidine monophosphate; Cytidine triphosphate; Dihydroxyacetone phosphate; Glycerol 3-phosphate; Hydrogen Ion; LysoPA(15:0/0:0); NAD; NADH; Oleoyl-CoA; PA(15:0/15:0); PG(16:0/16:0); PGP(15:0/15:0); Phosphate; Pyrophosphate; Tetradecanoyl-CoA ; Water

## Reactions among these elements
1. Dihydroxyacetone phosphate + NADH => Glycerol 3-phosphate + NAD; enzyme: Glycerol-3-phosphate dehydrogenase [NAD(+)], cytoplasmic (GPD1)
2. CDP-DG(15:0/15:0) + Glycerol 3-phosphate => PGP(15:0/15:0) + Cytidine monophosphate; enzyme: CDP-diacylglycerol--glycerol-3-phosphate 3-phosphatidyltransferase, mitochondrial

## References
PMID 16678169, PMID 21173190, PMID 22409430, PMID 16460752, PMID 24549054, PMID 7772607, PMID 14702039, PMID 17974005